Transport, Inner Membrane in Lactobacillus helveticus CAUH18
Subsystem of EMBL GEMs Lactobacillus helveticus CAUH18, a genome-scale metabolic model of Lactobacillus helveticus CAUH18. It holds 58 reactions and 20 genes.
The model file names no subsystems; reactions are grouped by the subsystem or pathway that their identifiers have in BiGG, VMH, KEGG or MetaCyc, so a group may be only a fragment of its pathway.

1. 1,2 diacylglycerol transport via flipping (periplasm to cytoplasm, n-C14:1) (12DGR141tipp)
   1,2-Diacyl-sn-glycerol (ditetradec-7-enoyl, n-C14:1) [periplasm] => 1,2-Diacyl-sn-glycerol (ditetradec-7-enoyl, n-C14:1) [cytosol]

2. 1,2 diacylglycerol transport via flipping (periplasm to cytoplasm, n-C16:1) (12DGR161tipp)
   1,2-Diacyl-sn-glycerol (dihexadec-9-enoyl, n-C16:1) [periplasm] => 1,2-Diacyl-sn-glycerol (dihexadec-9-enoyl, n-C16:1) [cytosol]

3. 2-Acyl-sn-glycero-3-phosphatidate (n-C12:0) transporter via facilitated diffusion (periplasm) (2AGPA120tipp)
   2-dodecanoyl-sn-glycerol 3-phosphate [periplasm] => 2-dodecanoyl-sn-glycerol 3-phosphate [cytosol]

4. 2-Acyl-sn-glycero-3-phosphatidate (n-C14:0) transporter via facilitated diffusion (periplasm) (2AGPA140tipp)
   2-tetradecanoyl-sn-glycerol 3-phosphate [periplasm] => 2-tetradecanoyl-sn-glycerol 3-phosphate [cytosol]

5. 2-Acyl-sn-glycero-3-phosphatidate (n-C16:0) transporter via facilitated diffusion (periplasm) (2AGPA160tipp)
   2-hexadecanoyl-sn-glycerol 3-phosphate [periplasm] => 2-hexadecanoyl-sn-glycerol 3-phosphate [cytosol]

6. 2-Acyl-sn-glycero-3-phosphatidate (n-C16:1) transporter via facilitated diffusion (periplasm) (2AGPA161tipp)
   2-hexadec-9-enoyl-sn-glycerol 3-phosphate [periplasm] => 2-hexadec-9-enoyl-sn-glycerol 3-phosphate [cytosol]

7. 2-Acyl-sn-glycero-3-phosphatidate (n-C18:0) transporter via facilitated diffusion (periplasm) (2AGPA180tipp)
   2-octadecanoyl-sn-glycerol 3-phosphate [periplasm] => 2-octadecanoyl-sn-glycerol 3-phosphate [cytosol]

8. 2-Acyl-sn-glycero-3-phosphatidate (n-C18:1) transporter via facilitated diffusion (periplasm) (2AGPA181tipp)
   2-octadec-11-enoyl-sn-glycerol 3-phosphate [periplasm] => 2-octadec-11-enoyl-sn-glycerol 3-phosphate [cytosol]

9. 2-Acyl-sn-glycero-3-phosphoethanolamine (n-C12:0) transporter via facilitated diffusion (periplasm) (2AGPE120tipp)
   2-Acyl-sn-glycero-3-phosphoethanolamine (n-C12:0) [periplasm] => 2-Acyl-sn-glycero-3-phosphoethanolamine (n-C12:0) [cytosol]

10. 2-Acyl-sn-glycero-3-phosphoethanolamine (n-C14:0) transporter via facilitated diffusion (periplasm) (2AGPE140tipp)
   2-Acyl-sn-glycero-3-phosphoethanolamine (n-C14:0) [periplasm] => 2-Acyl-sn-glycero-3-phosphoethanolamine (n-C14:0) [cytosol]

11. 2-Acyl-sn-glycero-3-phosphoethanolamine (n-C14:1) transporter via facilitated diffusion (periplasm) (2AGPE141tipp)
   2-Acyl-sn-glycero-3-phosphoethanolamine (n-C14:1) [periplasm] => 2-Acyl-sn-glycero-3-phosphoethanolamine (n-C14:1) [cytosol]

12. 2-Acyl-sn-glycero-3-phosphoethanolamine (n-C16:0) transporter via facilitated diffusion (periplasm) (2AGPE160tipp)
   2-Acyl-sn-glycero-3-phosphoethanolamine (n-C16:0) [periplasm] => 2-Acyl-sn-glycero-3-phosphoethanolamine (n-C16:0) [cytosol]

13. 2-Acyl-sn-glycero-3-phosphoethanolamine (n-C18:0) transporter via facilitated diffusion (periplasm) (2AGPE180tipp)
   2-Acyl-sn-glycero-3-phosphoethanolamine (n-C18:0) [periplasm] => 2-Acyl-sn-glycero-3-phosphoethanolamine (n-C18:0) [cytosol]

14. 2-Acyl-sn-glycero-3-phosphoethanolamine (n-C18:1) transporter via facilitated diffusion (periplasm) (2AGPE181tipp)
   2-Acyl-sn-glycero-3-phosphoethanolamine (n-C18:1) [periplasm] => 2-Acyl-sn-glycero-3-phosphoethanolamine (n-C18:1) [cytosol]

15. D Glycerate 2 phosphate phosphate antiporter periplasm (2PGt6pp)
   Phosphate [cytosol] + D-Glycerate 2-phosphate [periplasm] => D-Glycerate 2-phosphate [cytosol] + Phosphate [periplasm]
   Genes: WP_023061007.1

16. 3,4DHBZ1t LPAREN pp RPAREN (3_4DHBZ1t_pp)
   H+ [periplasm] + 3,4-Dihydroxybenzoate [periplasm] <=> H+ [cytosol] + 3,4-Dihydroxybenzoate [cytosol]

17. 3 Phospho D glycerate phosphate antiporter periplasm (3PGt6pp)
   Phosphate [cytosol] + 3-Phospho-D-glycerate [periplasm] => 3-Phospho-D-glycerate [cytosol] + Phosphate [periplasm]
   Genes: WP_023061007.1

18. 4 hydroxyphenylacetate transport in via proton symport periplasm (4HOXPACt2pp)
   H+ [periplasm] + 4-Hydroxyphenylacetate [periplasm] => H+ [cytosol] + 4-Hydroxyphenylacetate [cytosol]
   Genes: WP_012211746.1

19. Adenosine transport in via proton symport (periplasm) (ADNt2pp)
   Adenosine [periplasm] + H+ [periplasm] <=> Adenosine [cytosol] + H+ [cytosol]

20. L-alanine transport in via proton symport (periplasm) (ALAt2pp)
   L-Alanine [periplasm] + H+ [periplasm] => L-Alanine [cytosol] + H+ [cytosol]
   Genes: WP_023062080.1

21. L-arabinose transport via proton symport (periplasm) (ARBt2rpp)
   L-Arabinose [periplasm] + H+ [periplasm] <=> L-Arabinose [cytosol] + H+ [cytosol]
   Genes: WP_014563324.1

22. Beta-alanine transport in via proton symport (periplasm) (BALAt2pp)
   Beta-Alanine [periplasm] + H+ [periplasm] => Beta-Alanine [cytosol] + H+ [cytosol]
   Genes: WP_023062080.1

23. Calcium transport via ABC system (periplasm) (CA2abcpp), EC 3.6.3.8
   ATP [cytosol] + H2O [cytosol] + Calcium [periplasm] => ADP [cytosol] + Calcium [cytosol] + H+ [cytosol] + Phosphate [cytosol]
   Genes: WP_054607329.1

24. Cytidine transport in via proton symport (periplasm) (CYTDt2pp)
   Cytidine [periplasm] + H+ [periplasm] <=> Cytidine [cytosol] + H+ [cytosol]

25. D-alanine transport in via proton symport (periplasm) (DALAt2pp)
   D-Alanine [periplasm] + H+ [periplasm] => D-Alanine [cytosol] + H+ [cytosol]
   Genes: WP_023062080.1

26. D-serine transport in via proton symport (periplasm) (DSERt2pp)
   H+ [periplasm] + D-Serine [periplasm] => H+ [cytosol] + D-Serine [cytosol]
   Genes: WP_023062080.1

27. Enterochelin transport2 via ABC system periplasm (FEENTER2tpp)
   ATP [cytosol] + Enterochelin [cytosol] + H2O [cytosol] => ADP [cytosol] + H+ [cytosol] + Phosphate [cytosol] + Enterochelin [periplasm]
   Genes: WP_012211852.1 or WP_012212170.1 or WP_054607373.1

28. D-galactose transport in via proton symport (periplasm) (GALt2pp)
   D-Galactose [periplasm] + H+ [periplasm] => D-Galactose [cytosol] + H+ [cytosol]
   Genes: WP_014563324.1

29. D-glucose transport in via proton symport (periplasm) (GLCt2pp)
   D-Glucose [periplasm] + H+ [periplasm] => D-Glucose [cytosol] + H+ [cytosol]
   Genes: WP_014563324.1

30. 4-aminobutyrate/glutamate antiport (periplasm) (GLUABUTt7pp)
   4-Aminobutanoate [cytosol] + L-Glutamate [periplasm] <=> L-Glutamate [cytosol] + 4-Aminobutanoate [periplasm]
   Genes: WP_014562821.1

31. Glycine transport in via proton symport (periplasm) (GLYt2pp)
   Glycine [periplasm] + H+ [periplasm] => Glycine [cytosol] + H+ [cytosol]
   Genes: WP_023062080.1

32. H2O transport via diffusion (periplasm) (H2Otpp)
   H2O [periplasm] <=> H2O [cytosol]
   Genes: none (spontaneous)

33. Melibiose transport in via symport (periplasm) (MELIBt2pp)
   H+ [periplasm] + Melibiose [periplasm] => H+ [cytosol] + Melibiose [cytosol]
   Genes: WP_099046797.1

34. S-methylmethionine permease (periplasm) (MMETt2pp)
   H+ [periplasm] + S-Methyl-L-methionine [periplasm] => H+ [cytosol] + S-Methyl-L-methionine [cytosol]
   Genes: WP_054607355.1

35. Phosphatidate transport via ABC system (n-C12:0, periplasm) (PA120abcpp)
   ATP [cytosol] + H2O [cytosol] + 1,2-didodecanoyl-sn-glycerol 3-phosphate [cytosol] => ADP [cytosol] + H+ [cytosol] + Phosphate [cytosol] + 1,2-didodecanoyl-sn-glycerol 3-phosphate [periplasm]
   Genes: WP_014564232.1 or WP_054607511.1

36. Phosphatidate transport via ABC system (n-C14:0, periplasm) (PA140abcpp)
   ATP [cytosol] + H2O [cytosol] + 1,2-ditetradecanoyl-sn-glycerol 3-phosphate [cytosol] => ADP [cytosol] + H+ [cytosol] + Phosphate [cytosol] + 1,2-ditetradecanoyl-sn-glycerol 3-phosphate [periplasm]
   Genes: WP_014564232.1 or WP_054607511.1

37. Phosphatidate transport via ABC system (n-C14:1, periplasm) (PA141abcpp)
   ATP [cytosol] + H2O [cytosol] + 1,2-ditetradec-7-enoyl-sn-glycerol 3-phosphate [cytosol] => ADP [cytosol] + H+ [cytosol] + Phosphate [cytosol] + 1,2-ditetradec-7-enoyl-sn-glycerol 3-phosphate [periplasm]
   Genes: WP_014564232.1 or WP_054607511.1

38. Phosphatidate transport via ABC system (n-C16:0, periplasm) (PA160abcpp)
   ATP [cytosol] + H2O [cytosol] + 1,2-dihexadecanoyl-sn-glycerol 3-phosphate [cytosol] => ADP [cytosol] + H+ [cytosol] + Phosphate [cytosol] + 1,2-dihexadecanoyl-sn-glycerol 3-phosphate [periplasm]
   Genes: WP_014564232.1 or WP_054607511.1

39. Phosphatidate transport via ABC system (n-C16:1, periplasm) (PA161abcpp)
   ATP [cytosol] + H2O [cytosol] + 1,2-dihexadec-9-enoyl-sn-glycerol 3-phosphate [cytosol] => ADP [cytosol] + H+ [cytosol] + Phosphate [cytosol] + 1,2-dihexadec-9-enoyl-sn-glycerol 3-phosphate [periplasm]
   Genes: WP_014564232.1 or WP_054607511.1

40. Phosphatidate transport via ABC system (n-C18:0, periplasm) (PA180abcpp)
   ATP [cytosol] + H2O [cytosol] + 1,2-dioctadecanoyl-sn-glycerol 3-phosphate [cytosol] => ADP [cytosol] + H+ [cytosol] + Phosphate [cytosol] + 1,2-dioctadecanoyl-sn-glycerol 3-phosphate [periplasm]
   Genes: WP_014564232.1 or WP_054607511.1

41. Phosphatidate transport via ABC system (n-C18:1, periplasm) (PA181abcpp)
   ATP [cytosol] + H2O [cytosol] + 1,2-dioctadec-11-enoyl-sn-glycerol 3-phosphate [cytosol] => ADP [cytosol] + H+ [cytosol] + Phosphate [cytosol] + 1,2-dioctadec-11-enoyl-sn-glycerol 3-phosphate [periplasm]
   Genes: WP_014564232.1 or WP_054607511.1

42. Phosphatidylethanolamine transport via ABC system (n-C12:0, periplasm) (PE120abcpp)
   ATP [cytosol] + H2O [cytosol] + Phosphatidylethanolamine (didodecanoyl, n-C12:0) [cytosol] => ADP [cytosol] + H+ [cytosol] + Phosphate [cytosol] + Phosphatidylethanolamine (didodecanoyl, n-C12:0) [periplasm]
   Genes: WP_014563414.1 or WP_014564232.1 or WP_054607511.1

43. Phosphatidylethanolamine transport via ABC system (n-C14:0, periplasm) (PE140abcpp)
   ATP [cytosol] + H2O [cytosol] + Phosphatidylethanolamine (ditetradecanoyl, n-C14:0) [cytosol] => ADP [cytosol] + H+ [cytosol] + Phosphate [cytosol] + Phosphatidylethanolamine (ditetradecanoyl, n-C14:0) [periplasm]
   Genes: WP_014564232.1 or WP_054607511.1

44. Phosphatidylethanolamine transport via ABC system (n-C14:1, periplasm) (PE141abcpp)
   ATP [cytosol] + H2O [cytosol] + Phosphatidylethanolamine (ditetradec-7-enoyl, n-C14:1) [cytosol] => ADP [cytosol] + H+ [cytosol] + Phosphate [cytosol] + Phosphatidylethanolamine (ditetradec-7-enoyl, n-C14:1) [periplasm]
   Genes: WP_014564232.1 or WP_054607511.1

45. Phosphatidylethanolamine transport via ABC system (n-C16:0, periplasm) (PE160abcpp)
   ATP [cytosol] + H2O [cytosol] + Phosphatidylethanolamine (dihexadecanoyl, n-C16:0) [cytosol] => ADP [cytosol] + H+ [cytosol] + Phosphate [cytosol] + Phosphatidylethanolamine (dihexadecanoyl, n-C16:0) [periplasm]
   Genes: WP_014563414.1 or WP_014564232.1 or WP_054607511.1

46. Phosphatidylethanolamine transport via ABC system (n-C18:0, periplasm) (PE180abcpp)
   ATP [cytosol] + H2O [cytosol] + Phosphatidylethanolamine (dioctadecanoyl, n-C18:0) [cytosol] => ADP [cytosol] + H+ [cytosol] + Phosphate [cytosol] + Phosphatidylethanolamine (dioctadecanoyl, n-C18:0) [periplasm]
   Genes: WP_014563414.1 or WP_014564232.1 or WP_054607511.1

47. Phosphatidylethanolamine transport via ABC system (n-C18:1, periplasm) (PE181abcpp)
   ATP [cytosol] + H2O [cytosol] + Phosphatidylethanolamine (dioctadec-11-enoyl, n-C18:1) [cytosol] => ADP [cytosol] + H+ [cytosol] + Phosphate [cytosol] + Phosphatidylethanolamine (dioctadec-11-enoyl, n-C18:1) [periplasm]
   Genes: WP_014563414.1 or WP_014564232.1 or WP_054607511.1

48. Phosphoenolpyruvate phosphate antiporter periplasm (PEPt6pp)
   Phosphate [cytosol] + Phosphoenolpyruvate [periplasm] => Phosphoenolpyruvate [cytosol] + Phosphate [periplasm]
   Genes: WP_023061007.1

49. N-acetylmuramate transport via PEP:Pyr PTS (periplasm) (ACMUMptspp)
   Phosphoenolpyruvate [cytosol] + N-Acetylmuramate [periplasm] => N-acetylmuramate 6-phosphate [cytosol] + Pyruvate [cytosol]

50. Cellobiose transport via PEPPyr PTS (CELBpts)
   Phosphoenolpyruvate [cytosol] + Cellobiose [extracellular space] => Pyruvate [cytosol] + 6pgg c [cytosol]
   Genes: AADV52_RS05390 [WP_005718606_1] and WP_014563967.1 and WP_014563989.1

51. D-fructose transport via PEP:Pyr PTS (periplasm) (FRUptspp)
   Phosphoenolpyruvate [cytosol] + D-Fructose [periplasm] => D-Fructose 1-phosphate [cytosol] + Pyruvate [cytosol]

52. Putrescine transport via ABC system (periplasm) (PTRCabcpp), EC 3.6.3.31
   ATP [cytosol] + H2O [cytosol] + Putrescine [periplasm] => ADP [cytosol] + H+ [cytosol] + Phosphate [cytosol] + Putrescine [cytosol]
   Genes: WP_023061756.1

53. Salmochelin S4 transport via ABC system periplasm (SALCHS4abcpp)
   ATP [cytosol] + H2O [cytosol] + Salmochelin-S4 [cytosol] => ADP [cytosol] + H+ [cytosol] + Phosphate [cytosol] + Salmochelin-S4 [periplasm]
   Genes: WP_012211852.1 or WP_012212170.1 or WP_054607373.1

54. Uridine transport in via proton symport (periplasm) (URIt2pp)
   H+ [periplasm] + Uridine [periplasm] <=> H+ [cytosol] + Uridine [cytosol]

55. D-arabinose transport via proton symport (periplasm) (DARBt2rpp)
   H+ [periplasm] + D Arabinose [periplasm] => H+ [cytosol] + D Arabinose [cytosol]
   Genes: WP_014563324.1

56. D-arabinose transport via proton antiport (periplasm) (DARBt3ipp)
   H+ [periplasm] + D Arabinose [cytosol] => H+ [cytosol] + D Arabinose [periplasm]
   Genes: AADV52_RS10460 [WP_014563070_1]

57. Glutathione export via ABC system (cytoplasm to periplasm) (GTHRDabc2pp)
   ATP [cytosol] + Reduced glutathione [cytosol] + H2O [cytosol] => ADP [cytosol] + H+ [cytosol] + Phosphate [cytosol] + Reduced glutathione [periplasm]
   Genes: WP_099046799.1

58. Reduced glutathione via ABC system (periplasm) (GTHRDabcpp)
   ATP [cytosol] + H2O [cytosol] + Reduced glutathione [periplasm] => ADP [cytosol] + Reduced glutathione [cytosol] + H+ [cytosol] + Phosphate [cytosol]